One subsystem of AGORA2 Bacillus nov ERR2221302, a genome-scale metabolic model of Bacillus nov ERR2221302, version 2.01: 33 reactions and 38 genes.

1. 6-phospho-beta-glucosidase, EC 3.2.1.86
   H2O + Salicin 6-phosphate -> 2-(Hydroxymethyl)phenol + D-Glucose 6-phosphate  (cytosol)
   Genes: ERR2221302.contigs.RAST.CDS.4090 or ERR2221302.contigs.RAST.CDS.1732
   MetaNetX MNXR68225

2. alpha-D-Glucose 6-phosphate ketol-isomerase, EC 5.3.1.9
   D-Glucose 6-phosphate <-> beta-D-glucose 6-phosphate  (cytosol)
   Genes: ERR2221302.contigs.RAST.CDS.6394
   MetaNetX MNXR69084

3. beta-D-Glucose 6-phosphate ketol-isomerase, EC 5.3.1.9
   beta-D-glucose 6-phosphate <-> D-Fructose 6-phosphate  (cytosol)
   Genes: ERR2221302.contigs.RAST.CDS.6394
   MetaNetX MNXR82946

4. Phosphofructokinase, EC 2.7.1.11
   ATP + D-Fructose 6-phosphate -> ADP + D-Fructose 1,6-bisphosphate + H+  (cytosol)
   Genes: ERR2221302.contigs.RAST.CDS.2441
   MetaNetX MNXR102507

5. Fructose-Bisphosphate Aldolase, EC 4.1.2.13
   D-Fructose 1,6-bisphosphate <-> Dihydroxyacetone phosphate + Glyceraldehyde 3-phosphate  (cytosol)
   Genes: ERR2221302.contigs.RAST.CDS.4442
   Rhea 14732; KEGG R01068; MetaNetX MNXR99459

6. Triose-Phosphate Isomerase, EC 5.3.1.1
   Dihydroxyacetone phosphate <-> Glyceraldehyde 3-phosphate  (cytosol)
   Genes: ERR2221302.contigs.RAST.CDS.626
   KEGG R01015; MetaNetX MNXR104918

7. glyceraldehyde-3-phosphate dehydrogenase (NADP+) irreversible
   Glyceraldehyde 3-phosphate + H2O + NADP+ -> 3-Phospho-D-glycerate + 2 H+ + NADPH  (cytosol)
   Genes: ERR2221302.contigs.RAST.CDS.5364 or ERR2221302.contigs.RAST.CDS.6479

8. Phosphoglycerate Kinase, EC 2.7.2.3
   3-Phospho-D-glycerate + ATP <-> 3-Phospho-D-glyceroyl phosphate + ADP  (cytosol)
   Genes: ERR2221302.contigs.RAST.CDS.625
   Rhea 14804; KEGG R01512; MetaNetX MNXR102538

9. Glyceraldehyde-3-Phosphate Dehydrogenase, EC 1.2.1.12, 1.2.1.59
   Glyceraldehyde 3-phosphate + NAD+ + phosphate <-> 3-Phospho-D-glyceroyl phosphate + H+ + NADH  (cytosol)
   Genes: ERR2221302.contigs.RAST.CDS.624
   Rhea 10303; KEGG R01061; MetaNetX MNXR100040

10. D-Glyceraldehyde-3-phosphate:NADP+ oxidoreductase(phosphorylating), EC 1.2.1.13, 1.2.1.59
   Glyceraldehyde 3-phosphate + NADP+ + phosphate <-> 3-Phospho-D-glyceroyl phosphate + H+ + NADPH  (cytosol)
   Genes: ERR2221302.contigs.RAST.CDS.2458
   MetaNetX MNXR50925

11. Phosphoglycerate Mutase, EC 5.4.2.1, 5.4.2.11, 5.4.2.12
   D-Glycerate 2-phosphate <-> 3-Phospho-D-glycerate  (cytosol)
   Genes: ERR2221302.contigs.RAST.CDS.4160 or ERR2221302.contigs.RAST.CDS.627
   Rhea 15904; KEGG R01518; MetaNetX MNXR102547

12. Fructose-Bisphosphatase, EC 3.1.3.11
   D-Fructose 1,6-bisphosphate + H2O -> D-Fructose 6-phosphate + phosphate  (cytosol)
   Genes: ERR2221302.contigs.RAST.CDS.2345 or ERR2221302.contigs.RAST.CDS.4444
   MetaNetX MNXR99465

13. Glucose-6-Phosphate Isomerase, EC 5.3.1.9
   D-Glucose 6-phosphate <-> D-Fructose 6-phosphate  (cytosol)
   Genes: ERR2221302.contigs.RAST.CDS.6394
   MetaNetX MNXR102535

14. Salicin 6 phosphate glucohydrolase, EC 3.2.1.86
   H2O + Salicin 6-phosphate -> 2-(Hydroxymethyl)phenol + beta-D-glucose 6-phosphate  (cytosol)
   Genes: ERR2221302.contigs.RAST.CDS.1732 or ERR2221302.contigs.RAST.CDS.4090
   MetaNetX MNXR54928

15. Arbutin 6-phosphate glucohydrolase, EC 3.2.1.86
   Arbutin 6-phosphate + H2O -> D-Glucose 6-phosphate + Hydroquinone  (cytosol)
   Genes: ERR2221302.contigs.RAST.CDS.4090 or ERR2221302.contigs.RAST.CDS.1732
   MetaNetX MNXR80352

16. Arbutin 6-phosphate glucohydrolase, EC 3.2.1.86
   Arbutin 6-phosphate + H2O -> beta-D-glucose 6-phosphate + Hydroquinone  (cytosol)
   Genes: ERR2221302.contigs.RAST.CDS.1732 or ERR2221302.contigs.RAST.CDS.4090
   MetaNetX MNXR79708

17. alcohol dehydrogenase (ethanol), EC 1.1.1.1, 1.1.1.71
   Ethanol + NAD+ <-> Acetaldehyde + H+ + NADH  (cytosol)
   Genes: ERR2221302.contigs.RAST.CDS.3785 or ERR2221302.contigs.RAST.CDS.2137 or ERR2221302.contigs.RAST.CDS.3621
   Rhea 25293; KEGG R00754; MetaNetX MNXR95725

18. Aldehyde Dehydrogenase (Acetaldehyde, NAD), EC 1.2.1.3, 1.2.1.5
   Acetaldehyde + H2O + NAD+ -> Acetate + 2 H+ + NADH  (cytosol)
   Genes: ERR2221302.contigs.RAST.CDS.5116 or ERR2221302.contigs.RAST.CDS.1831
   Rhea 25297; KEGG R00710; MetaNetX MNXR95749

19. Acetyl Coenzyme A Synthetase, EC 6.2.1.1
   Acetate + ATP + CoA -> Acetyl-CoA + AMP + Diphosphate  (cytosol)
   Genes: ERR2221302.contigs.RAST.CDS.4243
   Rhea 23179; KEGG R00235; MetaNetX MNXR95413

20. pyruvate dehydrogenase (dihydrolipoamide) reversible, EC 2.3.1.12
   S-Acetyldihydrolipoamide + CoA <-> Acetyl-CoA + dihydrolipoamide  (cytosol)
   Genes: ERR2221302.contigs.RAST.CDS.5436 or ERR2221302.contigs.RAST.CDS.3052
   MetaNetX MNXR55828

21. pyruvate dehydrogenase (dihydrolipoamide dehydrogenase), EC 1.8.1.4
   dihydrolipoamide + NAD+ -> H+ + lipoamide + NADH  (cytosol)
   Genes: ERR2221302.contigs.RAST.CDS.6173 or ERR2221302.contigs.RAST.CDS.5437 or ERR2221302.contigs.RAST.CDS.3053
   MetaNetX MNXR55548

22. Thiamin diphosphate carboxylase
   Acetaldehyde + Thiamine diphosphate <-> Hydroxy ethyl Thiamin diphosphate  (cytosol)
   Genes: ERR2221302.contigs.RAST.CDS.4162
   MetaNetX MNXR73687

23. aldehyde dehydrogenase D glyceraldehyde NAD
   D-Glyceraldehyde + H2O + NAD+ -> D-glycerate + 2 H+ + NADH  (cytosol)
   Genes: ERR2221302.contigs.RAST.CDS.1831 or ERR2221302.contigs.RAST.CDS.5116

24. 6-phospho-beta-glucosidase, EC 3.2.1.86
   6-Phospho-beta-D-glucosyl-(1,4)-D-glucose + H2O -> D-Glucose 6-phosphate + D-glucose  (cytosol)
   Genes: ERR2221302.contigs.RAST.CDS.4090 or ERR2221302.contigs.RAST.CDS.1732
   MetaNetX MNXR93692

25. Hexokinase (D-Glucose:ATP), EC 2.7.1.1, 2.7.1.2
   ATP + D-glucose -> ADP + D-Glucose 6-phosphate + H+  (cytosol)
   Genes: ERR2221302.contigs.RAST.CDS.6071
   Rhea 17828; KEGG R00299; MetaNetX MNXR100612

26. Enolase, EC 4.2.1.11
   D-Glycerate 2-phosphate <-> H2O + Phosphoenolpyruvate  (cytosol)
   Genes: ERR2221302.contigs.RAST.CDS.628
   Rhea 10167; KEGG R00658; MetaNetX MNXR97932

27. Pyruvate Kinase, EC 2.7.1.40
   ADP + H+ + Phosphoenolpyruvate -> ATP + Pyruvate  (cytosol)
   Genes: ERR2221302.contigs.RAST.CDS.5922 or ERR2221302.contigs.RAST.CDS.2442
   Rhea 18160; KEGG R00200; MetaNetX MNXR103371

28. L-Lactate Dehydrogenase, EC 1.1.1.27
   L-lactate + NAD+ <-> H+ + NADH + Pyruvate  (cytosol)
   Genes: ERR2221302.contigs.RAST.CDS.6346 or ERR2221302.contigs.RAST.CDS.5626 or ERR2221302.contigs.RAST.CDS.2768
   Rhea 23447; KEGG R00703; MetaNetX MNXR101040

29. phosphoenolpyruvate synthase, EC 2.7.9.2
   ATP + H2O + Pyruvate -> AMP + 2 H+ + Phosphoenolpyruvate + phosphate  (cytosol)
   Genes: ERR2221302.contigs.RAST.CDS.3561
   MetaNetX MNXR4414

30. fructose-1-phosphate kinase, EC 2.7.1.56
   ATP + D-Fructose 1-phosphate -> ADP + D-Fructose 1,6-bisphosphate + H+  (cytosol)
   Genes: ERR2221302.contigs.RAST.CDS.5323 and unknown gene
   MetaNetX MNXR2301

31. glucose-1-phosphate adenylyltransferase, EC 2.7.7.27
   ATP + D-Glucose 1-phosphate + H+ -> ADP alpha-D-glucoside(2-) + Diphosphate  (cytosol)
   Genes: ERR2221302.contigs.RAST.CDS.2764 and ERR2221302.contigs.RAST.CDS.2763
   MetaNetX MNXR33815

32. ATPD-glucose 6-phosphotransferase, EC 2.7.1.1
   ATP + beta D-glucose -> ADP + beta-D-glucose 6-phosphate + H+  (cytosol)
   Genes: ERR2221302.contigs.RAST.CDS.6071
   MetaNetX MNXR5673

33. Phosphofructokinase, EC 2.7.1.11
   ATP + D-Tagatose 6-phosphate -> ADP + H+ + D-Tagatose 1,6-biphosphate  (cytosol)
   Genes: (unknown gene and ERR2221302.contigs.RAST.CDS.5323) or ERR2221302.contigs.RAST.CDS.2441
   MetaNetX MNXR4173

Genes: ERR2221302.contigs.RAST.CDS.4090, ERR2221302.contigs.RAST.CDS.1732, ERR2221302.contigs.RAST.CDS.4243, ERR2221302.contigs.RAST.CDS.3785, ERR2221302.contigs.RAST.CDS.2137, ERR2221302.contigs.RAST.CDS.3621, ERR2221302.contigs.RAST.CDS.5116, ERR2221302.contigs.RAST.CDS.1831, ERR2221302.contigs.RAST.CDS.5364, ERR2221302.contigs.RAST.CDS.6479, ERR2221302.contigs.RAST.CDS.628, ERR2221302.contigs.RAST.CDS.4442, ERR2221302.contigs.RAST.CDS.2345, ERR2221302.contigs.RAST.CDS.4444, ERR2221302.contigs.RAST.CDS.5323, ERR2221302.contigs.RAST.CDS.6394, ERR2221302.contigs.RAST.CDS.624, ERR2221302.contigs.RAST.CDS.2458, ERR2221302.contigs.RAST.CDS.2764, ERR2221302.contigs.RAST.CDS.2763, ERR2221302.contigs.RAST.CDS.6071, ERR2221302.contigs.RAST.CDS.6346, ERR2221302.contigs.RAST.CDS.5626, ERR2221302.contigs.RAST.CDS.2768, ERR2221302.contigs.RAST.CDS.5436, ERR2221302.contigs.RAST.CDS.3052, ERR2221302.contigs.RAST.CDS.6173, ERR2221302.contigs.RAST.CDS.5437, ERR2221302.contigs.RAST.CDS.3053, ERR2221302.contigs.RAST.CDS.2441, ERR2221302.contigs.RAST.CDS.625, ERR2221302.contigs.RAST.CDS.4160, ERR2221302.contigs.RAST.CDS.627, ERR2221302.contigs.RAST.CDS.3561, ERR2221302.contigs.RAST.CDS.5922, ERR2221302.contigs.RAST.CDS.2442, ERR2221302.contigs.RAST.CDS.4162, ERR2221302.contigs.RAST.CDS.626

Subsystem: Glycolysis/gluconeogenesis